L_lactis_3A (DriesClose/Validation-PaRMMoSaHN): bacterial bioluminescence
Organism: an organism or community that the file does not name
20 reactions and 3 genes.

- H2O + Palmitoyl-CoA -> H+ + CoA + Palmitate in the cytosol. Palmitoyl-CoA hydrolase (EC 3.1.2.2), no gene assigned.
- H2O + Dodecanoyl-ACP -> H+ + ACP + ddca in the cytosol. Dodecanoyl-[acyl-carrier-protein] hydrolase (EC 3.1.2.21), encoded by EABAIN_04460 or EABAIN_04575 or EABAIN_13095.
- H2O + Decanoyl-ACP -> H+ + ACP + Decanoate in the cytosol. fatty-acyl-ACP hydrolase (EC 3.1.2.14), no gene assigned.
- H2O + Myristoyl-ACP -> H+ + ACP + Myristic acid in the cytosol. fatty-acyl-ACP hydrolase (EC 3.1.2.14), no gene assigned.
- H2O + Octanoyl-ACP -> H+ + ACP + octanoate in the cytosol. fatty-acyl-ACP hydrolase (EC 3.1.2.14), no gene assigned.
- H2O + Decanoyl-CoA -> H+ + CoA + Decanoate in the cytosol. decanoyl-CoA hydrolase (EC 3.1.2.2), no gene assigned.
- H2O + Lauroyl-CoA -> H+ + CoA + ddca in the cytosol. lauroyl-CoA hydrolase (EC 3.1.2.2), no gene assigned.
- H2O + Myristoyl-CoA -> H+ + CoA + Myristic acid in the cytosol. myristoyl-CoA hydrolase (EC 3.1.2.2), no gene assigned.
- H2O + strcoa -> H+ + CoA + ocdca in the cytosol. Stearoyl-CoA hydrolase (EC 3.1.2.2), no gene assigned.
- H2O + Octadecanoyl-ACP -> H+ + ACP + ocdca in the cytosol. fatty-acyl-ACP hydrolase (EC 3.1.2.14), no gene assigned.
- H2O + Icosanoyl-CoA -> 2 H+ + CoA + Arachidic acid in the cytosol. Icosanoyl-CoA hydrolase (EC 3.1.2.2), no gene assigned.
- H2O + Oleoyl-CoA -> H+ + CoA + Oleate in the cytosol. Oleoyl-CoA hydrolase (EC 3.1.2.2), no gene assigned.
- H2O + Linoleoyl-CoA -> 2 H+ + CoA + Linoleate in the cytosol. Linoleoyl-CoA hydrolase (EC 3.1.2.2), no gene assigned.
- H2O + alpha-Linolenoyl-CoA -> 2 H+ + CoA + Linolenate in the cytosol. rxn11713 (EC 3.1.2.2), no gene assigned.
- H2O + (5Z,8Z,11Z,14Z,17Z)-Icosapentaenoyl-CoA -> 2 H+ + CoA + Eicosapentaenoic acid in the cytosol. rxn11714 (EC 3.1.2.2), no gene assigned.
- H2O + (4Z,7Z,10Z,13Z,16Z,19Z)-Docosahexaenoyl-CoA -> 2 H+ + CoA + Docosahexaenoic acid in the cytosol. rxn11715 (EC 3.1.2.2), no gene assigned.
- H2O + gamma-Linolenoyl-CoA -> 2 H+ + CoA + Gamolenic acid in the cytosol. rxn11716 (EC 3.1.2.2), no gene assigned.
- H2O + 8,11,14-Icosatrienoyl-CoA -> 2 H+ + CoA + 8,11,14-Icosatrienoate in the cytosol. rxn11717 (EC 3.1.2.2), no gene assigned.
- H2O + Arachidonyl-CoA -> 2 H+ + CoA + Arachidonate in the cytosol. rxn11718 (EC 3.1.2.2), no gene assigned.
- H2O + Stearoyl-[acyl-carrier protein] -> H+ + ACP + ocdca in the cytosol. RXN-9548 (EC 3.1.2.14), no gene assigned.

Genes: EABAIN_04460, EABAIN_04575, EABAIN_13095